Lreu_TMW1_112 (Lactobacillus_reuteri_MM41A_GEM): Citric Acid Cycle
Organism: Limosilactobacillus reuteri
8 reactions and 15 genes.
The model file names no subsystems; reactions are grouped by the subsystem or pathway that their identifiers have in BiGG, VMH, KEGG or MetaCyc, so a group may be only a fragment of its pathway.

1. isocitrate dehydrogenase (NADP), EC 1.1.1.42
   Isocitrate + NADP+ <-> 2-Oxoglutarate + CO2 + NADPH  (cytosol)
   Genes: HF82_RS04045

2. 2-Oxogluterate dehydrogenase, EC 1.2.1.52, 1.2.4.2, 1.8.1.4, 2.3.1.61
   2-Oxoglutarate + CoA + NAD+ -> CO2 + NADH + Succinyl-CoA  (cytosol)
   Genes: HF82_RS04190 and b0727_missing and b0726_missing

3. fumarate reductase, EC 1.3.5.1
   Fumarate + Menaquinol 7 -> Menaquinone 7 + Succinate  (cytosol)
   Genes: HF82_RS07575 and HF82_RS00065 and HF82_RS00545 and HF82_RS00070

4. Succinate dehydrogenase, EC 1.3.5.1
   FAD + Succinate <-> FADH2 + Fumarate  (cytosol)
   Genes: HF82_RS00070

5. Fumarate reductase
   Fumarate + Menaquinol 8 -> Menaquinone 8 + Succinate  (cytosol)
   Genes: b4153_missing and b4152_missing and b4151_missing and HF82_RS07575

6. Fumarate reductase, EC 1.3.99.1
   2-Demethylmenaquinol 8 + Fumarate -> 2-Demethylmenaquinone 8 + Succinate  (cytosol)
   Genes: b4153_missing and b4152_missing and b4151_missing and HF82_RS07575

7. Fumarase, EC 4.2.1.2
   Fumarate + H2O <-> L-Malate  (cytosol)
   Genes: b4122_missing or b1612_missing or HF82_RS07580

8. malate dehydrogenase, EC 1.1.1.299, 1.1.1.37
   L-Malate + NAD+ <-> H+ + NADH + Oxaloacetate  (cytosol)
   Genes: HF82_RS06765

Genes: HF82_RS04190, b0727_missing, b0726_missing, HF82_RS07575, HF82_RS00065, HF82_RS00545, HF82_RS00070, b4153_missing, b4152_missing, b4151_missing, b4122_missing, b1612_missing, HF82_RS07580, HF82_RS04045, HF82_RS06765